AGORA2 Escherichia coli KTE235: N-glycan degradation
Organism: Escherichia coli KTE235
8 reactions and 8 genes.

reaction | equation | compartment | EC | gene rule | PMID
CMP-N-acetylneuraminate:alpha-N-acetylneuraminyl-2,3-beta-D-galactoside alpha-2,8-N-acetylneuraminyltransferase | CMP-N-acetyl-beta-neuraminate(2-) + alpha-N-acetylneuraminosyl-(2->3)-beta-D-galactosyl-(1->4)-beta-D-glucosylceramide(1-) <-> CMP + GD3 + proton | cytosol | - | A195_RS00715 | -
CMP-N-acetylneuraminate:alpha-N-acetylneuraminyl-2,3-beta-D-galactoside alpha-2,8-N-acetylneuraminyltransferase | alpha-N-Acetylneuraminyl-2,3-beta-D-galactosyl-R + CMP-N-acetyl-beta-neuraminate(2-) <-> alpha-N-Acetylneuraminyl-2,8-alpha-N-acetylneuraminyl-2,3-beta-D- galactosyl-R + CMP + proton | cytosol | - | A195_RS00715 | -
Acylneuraminyl hydrolase | N-acetylneuraminate + GT1b <-> GQ1 + Water | cytosol | - | WP_000871518.1 | -
Acylneuraminyl hydrolase | N-acetylneuraminate + D-galactosyl-N-acylsphingosine + proton <-> N-Acetylneuraminyl-Galactosylceramide + Water | cytosol | - | WP_000871518.1 | -
beta-L-galactose-1-phosphate phosphohydrolase | D-galactopyranose 1-phosphate + Water <-> L-Galactose + hydrogenphosphate | cytosol | - | WP_001309561.1 | -
Dolichyl-beta-D-mannosyl-phosphate dolichylphosphohydrolase | Dolichyl phosphate D-mannose, human liver homolog + 10 Water <-> dolichyl phosphate(2-) + 10 proton + 10 D-Mannose | cytosol | - | WP_001306594.1 | -
D-Galactosyl-N-acetyl-D-galactosaminyl-(N-acetylneuraminyl)-D- galactosyl-D-glucosylceramide galactohydrolase | ganglioside GM1 + Water <-> N-Acetyl-D-galactosaminyl-1,4-beta-N-acetylneuraminyl-2,3-alpha-D- galactosyl-1,4-beta-D-glucosylceramide + D-Galactose | cytosol | - | A195_RS01065 or WP_000177868.1 | -
UDP-alpha-D-galactose:D-galactosyl-(1->4)-beta-D-glucosyl-R 3-beta-galactosyltransferase | D-Galactosyl-1,4-beta-D-glucosyl-R + UDP-D-galactose(2-) <-> D-Galactosyl-1,3-beta-D-galactosyl-1,4-beta-D-glucosyl-R + proton + UDP | cytosol | - | A195_RS02065 or WP_000139685.1 | -

Genes: A195_RS00715, WP_000871518.1, WP_001309561.1, WP_001306594.1, A195_RS01065, WP_000177868.1, A195_RS02065, WP_000139685.1